One subsystem of 38323.36 (emmamglass/PATHGENN), a genome-scale metabolic model of Bartonella henselae: 3 reactions and 2 genes.
The model file names no subsystems; reactions are grouped by the subsystem or pathway that their identifiers have in BiGG, VMH, KEGG or MetaCyc, so a group may be only a fragment of its pathway.
Identifiers like fnu:FN1424 are KEGG genes, often of other species, which seem to stand in for this genome's matching genes.

reaction | equation | compartment | EC | gene rule | PMID
Acyl-Coa Oxidase | Hexanoyl-CoA + O2 -> H2O2 + (2E)-Hexenoyl-CoA | cytosol | 1.3.3.6 | fnu:FN1424 or bbm:BN115_3736 | -
Acyl-Coa Oxidase | Myristoyl-CoA + O2 -> H2O2 + (2E)-Tetradecenoyl-CoA | cytosol | 1.3.3.6 | bbm:BN115_3736 | -
Acyl-Coa Oxidase | O2 + Palmitoyl-CoA -> H2O2 + (2E)-Hexadecenoyl-CoA | cytosol | 1.3.3.6 | bbm:BN115_3736 | -

Subsystem: fatty acid beta-oxidation II (peroxisome)